Microcystis_SEED_model (TZhang-ui/cyanobacteria-thermal-boundaries), a genome-scale metabolic model of an organism or community that the file does not name: subsystems with one or two reactions
The model file names no subsystems; reactions are grouped by the subsystem or pathway that their identifiers have in BiGG, VMH, KEGG or MetaCyc, so a group may be only a fragment of its pathway.

1. trans-2-Methyl-5-isopropylhexa-2,5-dienal dehydrogenase, EC 1.2.1.-
   H2O + NAD + trans-2-Methyl-5-isopropylhexa-2,5-dienal <=> NADH + 2 H+ + trans-2-Methyl-5-isopropylhexa-2,5-dienoic acid  (cytosol_0)
   Genes: O53_2770
2. cis-2-Methyl-5-isopropylhexa-2,5-dienal dehydrogenase, EC 1.2.1.-
   H2O + NAD + cis-2-Methyl-5-isopropylhexa-2,5-dienal <=> NADH + 2 H+ + cis-2-Methyl-5-isopropylhexa-2,5-dienoic acid  (cytosol_0)
   Genes: O53_2770
Subsystem: Limonene and pinene degradation

1. Guanosine aminohydrolase, EC 3.5.4.15
   H2O + H+ + Guanosine <=> NH3 + Xanthosine  (cytosol_0)
   Genes: O53_5146
Subsystem: superpathway of purines degradation in plants

1. diphosphate phosphohydrolase, EC 3.6.1.1
   H2O + PPi => 2 Phosphate + H+  (cytosol_0)
   Genes: O53_807
Subsystem: (aminomethyl)phosphonate degradation

1. CTP:ethanolamine-phosphate cytidylyltransferase, EC 2.7.7.14
   CTP + Ciliatine <=> PPi + H+ + CMPciliatine  (cytosol_0)
   Genes: O53_4936
2. 2-Phosphonoacetaldehyde phosphonohydrolase, EC 3.11.1.1
   H2O + Phosphonoacetaldehyde => Phosphate + H+ + Acetaldehyde  (cytosol_0)
   Genes: O53_4649
Subsystem: Phosphonate and phosphinate metabolism

1. galactarate hydro lyase 5 dehydro 4 deoxy D glucarate forming, EC 4.2.1.42
   D-Mucic acid => H2O + 5-Dehydro-4-deoxy-D-glucarate  (cytosol_0)
   Genes: O53_2720 or O53_4068 or O53_3210
2. 2-Dehydro-3-deoxy-L-arabinonate hydro-lyase, EC 4.2.1.141, 4.2.1.43
   2-Dehydro-3-deoxy-L-pentonate => H2O + 2,5-Dioxopentanoate  (cytosol_0)
   Genes: O53_3433 or O53_3271 or O53_607
Subsystem: Ascorbate and aldarate metabolism

1. 3S citryl CoA oxaloacetate lyase acetyl CoA forming, EC 4.1.3.34
   (3S)-Citryl-CoA <=> Acetyl-CoA + Oxaloacetate + H+  (cytosol_0)
   Genes: O53_1167
2. Succinate:(acceptor) oxidoreductase, EC 1.3.99.1
   Fumarate + FADH2 => FAD + Succinate + H+  (cytosol_0)
   Genes: unknown gene and O53_706 and O53_1645
Subsystem: Carbon fixation pathways in prokaryotes

1. Acetyl-CoA:acetyl-CoA C-acetyltransferase, EC 2.3.1.9
   2 Acetyl-CoA <=> CoA + Acetoacetyl-CoA  (cytosol_0)
   Genes: O53_4088 or O53_4088
2. primary_alcohol:NAD+ oxidoreductase, EC 1.1.1.1, 1.1.1.71
   NAD + 1-Alcohol <=> NADH + H+ + RCHO  (cytosol_0)
   Genes: O53_4355 or O53_4463
Subsystem: Fatty Acid Degradation

1. (5-Glutamyl)-peptide:amino-acid 5-glutamyltransferase, EC 2.3.2.2
   L-Glutamate + L-3-Cyanoalanine <=> H2O + gamma-Glutamyl-beta-cyanoalanine  (cytosol_0)
   Genes: O53_883 or O53_626 or O53_3384
2. (Z)-phenylacetaldehyde-oxime hydro-lyase, EC 4.99.1.7
   (Z)-Phenylacetaldehyde oxime <=> H2O + Benzyl cyanide  (cytosol_0)
   Genes: O53_3215
Subsystem: Cyanoamino acid metabolism

1. limonene NADPH oxygen oxidoreductase 6 hydroxylating, EC 1.14.13.80, 1.14.14.53
   NADPH + O2 + H+ + (+)-Limonene <=> H2O + NADP + (+)-trans-Carveol  (cytosol_0)
   Genes: O53_2052
Subsystem: Monoterpenoid biosynthesis

1. rxn04561, EC 5.1.-.-
   Ecgonine <=> Pseudoecgonine  (cytosol_0)
   Genes: O53_637
Subsystem: Tropane, piperidine and pyridine alkaloid biosynthesis

1. 3beta-Hydroxyandrost-5-en-17-one 3-sulfate sulfohydrolase, EC 3.1.6.2
   H2O + Dehydroepiandrosterone sulfate <=> Sulfate + H+ + DHA  (cytosol_0)
   Genes: O53_4262
Subsystem: Steroid hormone biosynthesis

1. ATP 3 dephospho CoA 5 triphosphoribosyltransferase, EC 2.4.2.52, 2.7.8.25
   ATP + Dephospho-CoA <=> Adenine + 2'-(5''-triphosphoribosyl)-3'-dephospho-CoA  (cytosol_0)
   Genes: O53_4278
Subsystem: citrate lyase activation

1. rxn03762, EC 2.5.1.66
   L-Arginine + Glyceraldehyde3-phosphate <=> Phosphate + H+ + L-N2-(2-Carboxyethyl)arginine  (cytosol_0)
   Genes: O53_2285
Subsystem: Clavulanic acid biosynthesis

1. Acylamide aminohydrolase, EC 3.5.1.4
   H2O + Benzamide => NH3 + Benzoate  (cytosol_0)
   Genes: O53_868
2. 4-Nitrophenyl phosphate phosphohydrolase, EC 3.1.3.1, 3.1.3.2, 3.1.3.41
   H2O + 4-Nitrophenyl phosphate => Phosphate + PNP  (cytosol_0)
   Genes: O53_5242 or O53_5153 or O53_3659 or O53_4405 or O53_404 or O53_5207 or O53_474 or O53_2371 or O53_1579 or O53_1897 or O53_4939 or O53_4286 or O53_2265 or O53_5056 or O53_3367 or O53_972 or O53_3922
Subsystem: Aminobenzoate degradation

1. rxn07261, EC 2.7.8.1
   CMP + 2 H+ + Plasmenylethanolamine <=> CDPethanolamine + 1-Alkenyl-2-acylglycerol  (cytosol_0)
   Genes: O53_2749
2. CDPethanolamine 1 alkyl 2 acylglycerol ethanolaminephosphotransferase, EC 2.7.8.1
   CDPethanolamine + 1-Alkyl-2-acylglycerol <=> CMP + 2 H+ + 1-Alkyl-2-acylglycerophosphoethanolamine  (cytosol_0)
   Genes: O53_2749
Subsystem: Ether lipid metabolism

1. ATP:lipoate adenylyltransferase, EC 2.7.7.63
   ATP + Lipoate <=> PPi + Lipoyl-AMP  (cytosol_0)
   Genes: O53_4376
Subsystem: Lipoic acid metabolism

1. UDP galactose:undecaprenyl-phosphate galactose phosphotransferase, EC 2.7.8.6
   UDP-galactose + Undecaprenylphosphate <=> UMP + alpha-D-Galactosyl-diphosphoundecaprenol  (cytosol_0)
   Genes: O53_4150 or O53_4276
Subsystem: succinoglycan biosynthesis

1. S Adenosyl L methionine 16 methoxy 2 3 dihydro 3 hydroxytabersonine N methyltransferase, EC 2.1.1.99
   S-Adenosyl-L-methionine + 16-Methoxy-2,3-dihydro-3-hydroxytabersonine <=> S-Adenosyl-homocysteine + H+ + Deacetoxyvindoline  (cytosol_0)
   Genes: O53_1440
Subsystem: Indole alkaloid biosynthesis

1. 2-Deoxy-D-glucose 6-phosphate phosphohydrolase, EC 3.1.3.68
   H2O + 2-Deoxy-D-glucose 6-phosphate <=> Phosphate + H+ + 2-Deoxy-D-glucose  (cytosol_0)
   Genes: O53_4698
Subsystem: 2-deoxy-D-glucose 6-phosphate degradation

1. Superoxide:superoxide oxidoreductase, EC 1.15.1.1
   2 H+ + 2 O2- => O2 + H2O2  (cytosol_0)
   Genes: O53_3469 or O53_560
Subsystem: superoxide radicals degradation

1. GTP 7,8-8,9-dihydrolase, EC 3.5.4.16
   H2O + GTP => Formate + H+ + 7,8-Dihydroneopterin 3'-triphosphate  (cytosol_0)
   Genes: O53_4174 or O53_339
2. 1,4-dihydroxy-2-naphthoate octaprenyltransferase, EC 2.5.1.74
   1-4-Dihydroxy-2-naphthoate + Farnesylfarnesylgeraniol => 2-Demethylmenaquinol 8 + PPi + CO2  (cytosol_0)
   Genes: unknown gene
Subsystem: superpathway of chorismate metabolism

1. Choline sulfate sulfohydrolase, EC 3.1.6.6
   H2O + Choline sulfate => Sulfate + H+ + Choline  (cytosol_0)
   Genes: O53_4262
Subsystem: choline-O-sulfate degradation

1. rxn03921, EC 1.2.1.-
   H2O + NAD + 1-Hydroxy-2-naphthaldehyde <=> NADH + 2 H+ + 1-Hydroxy-2-naphthoate  (cytosol_0)
   Genes: O53_2770
2. 2 formylbenzoate NAD plus oxidoreductase, EC 1.2.1.78
   H2O + NAD + o-Formylbenzoic acid <=> NADH + 2 H+ + Phthalate  (cytosol_0)
   Genes: O53_2770
Subsystem: Polycyclic aromatic hydrocarbon degradation

1. Acetoin racemase, EC 5.1.2.4
   ACTN <=> (S)-Acetoin  (cytosol_0)
   Genes: O53_3040
2. Acetoacetate:CoA ligase (AMP-forming), EC 6.2.1.16
   ATP + CoA + Acetoacetate => PPi + AMP + H+ + Acetoacetyl-CoA  (cytosol_0)
   Genes: O53_3266 and unknown gene
Subsystem: Butanoate metabolism

1. Farnesyl diphosphate Isopentenyl diphosphate farnesyl cistransferase, EC 2.5.1.-
   Isopentenyldiphosphate + Farnesyldiphosphate => PPi + H+ + trans,trans,cis-Geranylgeranyl diphosphate  (cytosol_0)
   Genes: O53_4654 or O53_2620
Subsystem: rubber biosynthesis

1. heptosyltransferase I (LPS core synthesis), EC 2.4.-.-
   3 H+ + ADP-L-glycero-D-manno-heptose + kdo2-lipid a => heptosyl-kdo2-lipidA + ADP  (cytosol_0)
   Genes: unknown gene
2. heptosyltransferase II (LPS core synthesis), EC 2.-.-.-
   ADP-L-glycero-D-manno-heptose + heptosyl-kdo2-lipidA <=> ADP + heptosyl-heptosyl-kdo2-lipidA  (cytosol_0)
   Genes: O53_3858
Subsystem: Lipid A-core biosynthesis (E. coli K-12)

1. nitrile glutathione R transferase, EC 1.14.13.50, 2.5.1.18, 2.7.1.59
   GSH + R-CN <=> H+ + HCN + R-S-Glutathione  (cytosol_0)
   Genes: O53_4792
Subsystem: Fluorobenzoate degradation

1. rxn11742, EC 1.1.1.153
   2 NADP + Tetrahydrobiopterin <=> 2 NADPH + 2 H+ + 6-Pyruvoyltetrahydropterin  (cytosol_0)
   Genes: O53_2962
Subsystem: erythro-tetrahydrobiopterin biosynthesis I

1. S-(hydroxymethyl)glutathione:NADP+ oxidoreductase, EC 1.1.1.284
   NADP + S-(Hydroxymethyl)glutathione <=> NADPH + H+ + S-Formylglutathione  (cytosol_0)
   Genes: O53_2446
Subsystem: formaldehyde oxidation II (glutathione-dependent)

1. rxn11040, EC 1.1.1.343, 1.1.1.44
   NAD + 6-Phospho-D-gluconate <=> NADH + CO2 + D-Ribulose5-phosphate  (cytosol_0)
   Genes: O53_4836
Subsystem: heterolactic fermentation

1. CTP:N-methylethanolamine-phosphate cytidylyltransferase, EC 2.7.7.57
   CTP + N-Methylethanolamine phosphate <=> PPi + CDP-N-methylethanolamine  (cytosol_0)
   Genes: O53_3011
Subsystem: superpathway of phospholipid biosynthesis II (plants)

1. F1 ATPase, EC 3.6.3.14, 7.1.2.2
   ADP [cytosol_0] + Phosphate [cytosol_0] + 4 H+ [extracellular_0] <=> H2O [cytosol_0] + ATP [cytosol_0] + 3 H+ [cytosol_0]
   Genes: O53_2177 and O53_5223 and unknown gene and O53_5129 and O53_5076 and O53_4011 and unknown genes and O53_5081
Subsystem: ATP biosynthesis

1. 2'-hydroxy-2,3-dihydrodaidzein:NADP+ 2-oxidoreductase, EC 1.3.1.51
   NADP + 2'-Hydroxydihydrodaidzein <=> NADPH + H+ + 2'-Hydroxydaidzein  (cytosol_0)
   Genes: O53_4898
Subsystem: Isoflavonoid biosynthesis

1. S-adenosyl-L-methionine:uroporphyrinogen-III C-methyltransferase, EC 2.1.1.107
   S-Adenosyl-L-methionine + UroporphyrinogenIII <=> S-Adenosyl-homocysteine + H+ + Precorrin 1  (cytosol_0)
   Genes: O53_3638 or O53_1362
2. S-adenosyl-L-methionine:precorrin-1 C-methyltransferase, EC 2.1.1.107
   S-Adenosyl-L-methionine + Precorrin 1 <=> S-Adenosyl-homocysteine + Precorrin 2  (cytosol_0)
   Genes: O53_1362 or O53_3638
Subsystem: adenosylcobalamin biosynthesis II (aerobic)

1. alanine racemase, EC 5.1.1.1
   L-Alanine <=> D-Alanine  (cytosol_0)
   Genes: O53_3215
2. D-AlanineD-Alanine ligase (ADP-forming), EC 6.3.2.4
   2 D-Alanine + ATP => Phosphate + H+ + Ala-Ala + ADP  (cytosol_0)
   Genes: unknown gene
Subsystem: D-Alanine metabolism

1. Cyclohexylamine:oxygen oxidoreductase (deaminating), EC 1.4.3.12
   H2O + O2 + Cyclohexanamine <=> NH3 + H2O2 + Cyclohexanone  (cytosol_0)
   Genes: O53_3671
Subsystem: Caprolactam degradation

1. dihydronicotinamide adenine dinucleotide coenzyme Q reductase, EC 1.6.5.2, 1.6.5.3, 1.6.5.9
   NADH + H+ + Ubiquinone-8 => NAD + Ubiquinol-8  (cytosol_0)
   Genes: O53_1747 or O53_633 or O53_2293 or O53_509
2. fumarate reductase complex ie FRD involved in anaerobic respiration repressed in aerobic respiration, EC 1.3.5.1, 1.3.99.1
   Succinate + Ubiquinone-8 <=> Fumarate + Ubiquinol-8  (cytosol_0)
   Genes: O53_1645 or (O53_1645 and O53_706)
Subsystem: aerobic respiration I (cytochrome c)

1. 5-Oxopent-3-ene-1,2,5-tricarboxylate carboxy-lyase, EC 4.1.1.68
   H+ + 5-Carboxy-2-oxohept-3-enedioate <=> CO2 + 2-Oxohept-3-enedioate  (cytosol_0)
   Genes: O53_3693
Subsystem: 4-hydroxyphenylacetate degradation

1. violaxanthin-neoxanthin isomerase (epoxide-opening), EC 5.3.99.9
   Violaxanthin <=> Neoxanthin  (cytosol_0)
   Genes: O53_3629 or O53_41
2. violaxanthin neoxanthin isomerase epoxide opening, EC 5.3.99.9
   9'-cis-Neoxanthin <=> 9-cis-Violaxanthin  (cytosol_0)
   Genes: O53_41 or O53_3629
Subsystem: Carotenoid biosynthesis

1. adenosine 3 5 bisphosphate sulfite oxidized thioredoxin oxidoreductase 3 phosphoadenosine 5 phosphosulfate forming, EC 1.8.4.8
   3-phosphoadenylylsulfate + trdrd => Adenosine 3-5-bisphosphate + H+ + Sulfite + trdox  (cytosol_0)
   Genes: O53_971 and unknown gene
Subsystem: Sulfur metabolism

1. CMP N acetylneuraminate alpha N acetylneuraminyl 2 3 beta D galactoside alpha 2 8 N acetylneuraminyltransferase, EC 2.4.99.8
   CMP-N-acetylneuraminate + GM3 <=> CMP + H+ + GD3  (cytosol_0)
   Genes: O53_1842
Subsystem: Glycosphingolipid biosynthesis - ganglio series

1. 2-Isopentenyl-diphosphate:ATP delta2-isopentenyltransferase, EC 2.5.1.-, 2.5.1.112
   ATP + DMAPP <=> PPi + H+ + Isopentenyl-ATP  (cytosol_0)
   Genes: O53_4975
2. 2-Isopentenyl-diphosphate:ADP delta2-isopentenyltransferase, EC 2.5.1.-, 2.5.1.112
   ADP + DMAPP <=> PPi + H+ + Isopentenyl-ADP  (cytosol_0)
   Genes: O53_4975
Subsystem: Zeatin biosynthesis

1. acyl coenzyme A ligase, EC 6.2.1.3
   ATP + CoA + ocdca => PPi + AMP + H+ + strcoa  (cytosol_0)
   Genes: O53_3266
2. acyl coenzyme A ligase, EC 6.2.1.3
   ATP + CoA + Myristic acid => PPi + AMP + H+ + Myristoyl-CoA  (cytosol_0)
   Genes: O53_3266
Subsystem: long-chain fatty acid activation

1. rxn04658, EC 1.2.1.-
   NADPH + H+ + N2-Acetyl-L-aminoadipyl-delta-phosphate => NADP + Phosphate + N2-Acetyl-L-aminoadipate semialdehyde  (cytosol_0)
   Genes: O53_2770
Subsystem: L-lysine biosynthesis V

1. 2E 6E farnesyl diphosphate lyase 3E 6E alpha farnesene forming, EC 4.2.3.46
   Farnesyldiphosphate <=> PPi + H+ + alpha-Farnesene  (cytosol_0)
   Genes: O53_2959
Subsystem: Sesquiterpenoid and triterpenoid biosynthesis

1. 5 fluorouridine monophosphate diphosphate phospho alpha D ribosyl transferase, EC 2.4.2.10
   PRPP + 5-FU <=> PPi + 5-Fluorouridine monophosphate  (cytosol_0)
   Genes: O53_4393
2. 5'-deoxy-5-fluorocytidine aminohydrolase, EC 3.5.4.5
   H2O + H+ + 5'-Deoxy-5-fluorocytidine <=> NH3 + Doxifluridine  (cytosol_0)
   Genes: O53_2382
Subsystem: Drug metabolism - other enzymes

1. AMID5, EC 3.5.1.4
   H2O + Acrylamide => NH3 + Acrylate  (cytosol_0)
   Genes: O53_868
Subsystem: Styrene degradation

1. rxn04588, EC 2.1.3.12
   Carbamoylphosphate + Descarbamoylnovobiocin <=> Phosphate + Novobiocin  (cytosol_0)
   Genes: O53_663
Subsystem: Novobiocin biosynthesis

1. dimethylallyl-diphosphate:naringenin 8-dimethylallyltransferase, EC 2.5.1.70
   DMAPP + Naringenin <=> PPi + H+ + Flavaprenin  (cytosol_0)
   Genes: O53_3077
Subsystem: sophoraflavanone G biosynthesis

1. ATP:Sedoheptulose 7-phosphate 1-phosphotransferase, EC 2.7.1.11
   ATP + Sedoheptulose7-phosphate <=> ADP + H+ + Sedoheptulose 1,7-bisphosphate  (cytosol_0)
   Genes: O53_2353 or O53_2010
Subsystem: sedoheptulose bisphosphate bypass

1. pyruvate carboxy lyase acetaldehyde forming, EC 4.1.1.1
   Pyruvate + H+ <=> CO2 + Acetaldehyde  (cytosol_0)
   Genes: O53_5345 or O53_5345
Subsystem: pyruvate fermentation to ethanol II

1. 3-mercaptopyruvate:cyanide sulfurtransferase, EC 2.8.1.2
   HCN + Mercaptopyruvate <=> Pyruvate + H+ + Thiocyanate  (cytosol_0)
   Genes: O53_1774
Subsystem: L-cysteine degradation III

1. D glucose 6 phosphate NADP plus 1 oxidoreductase, EC 1.1.1.363, 1.1.1.49
   NADP + D-glucose-6-phosphate <=> NADPH + H+ + 6-phospho-D-glucono-1-5-lactone  (cytosol_0)
   Genes: O53_2573
Subsystem: pentose phosphate pathway (oxidative branch) I

1. S adenosyl L methionine S adenosyl L methionine 3 amino 3 carboxypropyltransferase, EC 2.5.1.43
   3 S-Adenosyl-L-methionine <=> 4 H+ + 3 5-Methylthioadenosine + Nicotianamine  (cytosol_0)
   Genes: O53_2384 or O53_1688 or O53_881
Subsystem: 2'-deoxymugineic acid phytosiderophore biosynthesis

1. 4 methyl 2 oxopentanoate NAD plus oxidoreductase CoA mehtylpropanoylating, EC 1.2.1.25
   NAD + 4MOP + CoA => CO2 + NADH + Isovaleryl-CoA  (cytosol_0)
   Genes: unknown gene
Subsystem: L-leucine degradation I

1. D arabinose aldose ketose isomerase, EC 5.3.1.3
   D-Ribulose => D-Arabinose  (cytosol_0)
   Genes: unknown gene
Subsystem: D-arabinose degradation II

1. S 3 methyl 2 oxopentanoate NAD plus 2 oxidoreductase CoA methylbutanoylating, EC 1.2.1.-, 1.2.1.25
   3MOP + NAD + CoA => 2-Methylbutyryl-CoA + NADH + CO2  (cytosol_0)
   Genes: unknown gene
Subsystem: L-isoleucine degradation I

1. RXN-8389, EC 1.14.19.2
   O2 + hexadecanoyl-acp + A(H2) <=> 2 H2O + an oxidized electron carrier + O-(S-9Z-hexadecenoylpantetheine-4'-phosphoryl)-L-serine residue  (cytosol_0)
   Genes: unknown gene
2. RXN-9550, EC 3.1.2.14
   H2O + O-(S-9Z-hexadecenoylpantetheine-4'-phosphoryl)-L-serine residue <=> H+ + Palmitoleic acid + ACP  (cytosol_0)
   Genes: unknown gene
Subsystem: palmitoleate biosynthesis II (plants and bacteria)

1. 3-oxo-cis-vaccenoyl-[acyl-carrier protein] reductase, EC 1.1.1.100
   NADPH + H+ + 3-oxo-cis-vaccenoyl-ACPs <=> NADP + (R)-3-hydroxy-cis-vacc-11-enoyl-[acp]  (cytosol_0)
   Genes: O53_3426
2. 3-hydroxy-cis-vaccenoyl-[acyl-carrier protein] dehydratase, EC 4.2.1.61
   (R)-3-hydroxy-cis-vacc-11-enoyl-[acp] => H2O + a ( 2-trans-11-cis)-octadeca-2,11-dienoyl-[acyl-carrier protein]  (cytosol_0)
   Genes: O53_1498
Subsystem: fatty acid elongation -- saturated

1. 1.3.1.9-RXN
   NADH + H+ + a ( 2-trans-11-cis)-octadeca-2,11-dienoyl-[acyl-carrier protein] <=> NAD + Cis-vaccenoyl-ACPs  (cytosol_0)
   Genes: O53_5383
2. RXN-9555, EC 3.1.2.14
   H2O + Cis-vaccenoyl-ACPs <=> H+ + ACP + (11Z)-octadec-11-enoate  (cytosol_0)
   Genes: unknown gene
Subsystem: cis-vaccenate biosynthesis

1. RXN-9601, EC 1.14.19.6
   O2 + 2 H+ + Oleoyl-CoA + 2 FERROCYTOCHROME-B5 <=> 2 H2O + Linoleoyl-CoA + 2 Cytochromes-B-Oxidized  (cytosol_0)
   Genes: unknown gene
Subsystem: linoleate biosynthesis II (animals)

1. 3-hydroxy-arachidoyl-CoA dehydratase, EC 4.2.1.134
   (3R)-3-hydroxy-arachidoyl-CoA <=> H2O + (2E)-arachidoenoyl-CoA  (cytosol_0)
   Genes: unknown gene
Subsystem: unsaturated, even numbered fatty acid beta-oxidation